AGORA2 Staphylococcus aureus M1188: Lysine metabolism
Organism: Staphylococcus aureus M1188
8 reactions and 8 genes.

1. 4-hydroxy-tetrahydrodipicolinate synthase (4HTHDS)
   L-Aspartate 4-semialdehyde + Pyruvate <=> 4-hydroxy-tetrahydrodipicolinate + H2O + H+  (cytosol)
   Genes: 1158473.3.854.peg

2. 4-hydroxy-tetrahydrodipicolinate reductase (4HTHDR)
   4-hydroxy-tetrahydrodipicolinate + H+ + NADH <=> H2O + NAD+ + 2,3,4,5-Tetrahydrodipicolinate  (cytosol)
   Genes: 1158473.3.855.peg

3. L,L-diaminopimelate aminotransferase (irreversible) (26DAPLLATi)
   L-glutamate + H2O + H+ + 2,3,4,5-Tetrahydrodipicolinate => LL-2,6-Diaminoheptanedioate + 2-Oxoglutarate  (cytosol)
   Genes: 1158473.3.856.peg

4. diaminopimelate epimerase (DAPE), EC 5.1.1.7
   LL-2,6-Diaminoheptanedioate <=> meso-2,6-Diaminoheptanedioate  (cytosol)
   Genes: U71_RS08365

5. diaminopimelate decarboxylase (DAPDC), EC 4.1.1.20
   meso-2,6-Diaminoheptanedioate + H+ => CO2 + L-lysine  (cytosol)
   Genes: 1158473.3.1207_21.peg

6. lysine decarboxylase (LYSDC), EC 4.1.1.18
   H+ + L-lysine => 1,5-Diaminopentane + CO2  (cytosol)
   Genes: U71_RS17350

7. Acetyl-L,L-diaminopimelate aminotransferase (ACEDIPIT), EC 2.6.1.-
   2-Oxoglutarate + N6-Acetyl-LL-2,6-diaminoheptanedioate <=> N Acetyl L 2 amino 6 oxopimelate + L-glutamate  (cytosol)
   Genes: 1158473.3.857.peg

8. N-acetyl-L,L-diaminopimelate deacetylase irreversible (DAPDAi)
   H2O + N6-Acetyl-LL-2,6-diaminoheptanedioate => LL-2,6-Diaminoheptanedioate + Acetate  (cytosol)
   Genes: 1158473.3.858_18.peg